Exchange/demand reaction in Helicobacter pylori HLJHP256
Subsystem of AGORA2 Helicobacter pylori HLJHP256, a genome-scale metabolic model of Helicobacter pylori HLJHP256, version 2.01. It holds 127 reactions and 104 genes.
Reactions are grouped by the subsystem they have in other AGORA2 strains.

reaction | equation | compartment | EC | gene rule | PMID
Demand for ATP, Cytosolic | ATP + Water → ADP + proton + hydrogenphosphate | cytoplasm | - | - | -
DNA replication | → DNA replication | cytoplasm | - | (WP_017281509.1 or B441_RS0102965) and unknown gene and B441_RS0104070 and B441_RS0107880 and (B441_RS0105305 or WP_017281848.1) and unknown genes and B441_RS0106320 and unknown gene and (B441_RS0103565 or WP_017281611.1) and unknown gene and B441_RS0104410 and unknown gene and (WP_017281262.1 or B441_RS0101115) and B441_RS0100530 and unknown genes and B441_RS0101120 and unknown genes and (WP_017282227.1 or B441_RS0107960) and unknown gene | -
Protein biosynthesis | → Protein biosynthesis | cytoplasm | - | B441_RS0102060 and B441_RS0105025 and B441_RS0105020 and B441_RS0105055 and B441_RS0104995 and B441_RS0102640 and unknown gene and B441_RS0104955 and B441_RS0104965 and B441_RS0106395 and B441_RS0101055 and B441_RS0105010 and B441_RS0105310 and (WP_017281932.1 or B441_RS0105940) and B441_RS0105015 and B441_RS0105610 and B441_RS0106550 and B441_RS0101245 and B441_RS0103130 and B441_RS0104990 and B441_RS0104970 and B441_RS0105060 and B441_RS0104960 and B441_RS0104610 and B441_RS0101475 and B441_RS0100795 and B441_RS0101950 and B441_RS0105615 and B441_RS0104980 and B441_RS0100520 and B441_RS0104945 and B441_RS0102930 and B441_RS0105265 and B441_RS0106480 and B441_RS0106400 and B441_RS0105080 and B441_RS0103905 and (WP_017281609.1 or B441_RS0105880) and B441_RS08345 and B441_RS0107035 and B441_RS0105065 and (B441_RS0107830 or WP_025448000.1) and B441_RS0103135 and B441_RS0105910 and B441_RS0105605 and B441_RS0105580 and B441_RS0102940 and B441_RS0105005 and B441_RS0107300 and B441_RS0104985 and B441_RS0105655 and B441_RS0105000 and B441_RS0104950 and B441_RS0107590 and B441_RS0103865 and B441_RS0106565 and B441_RS0105630 and B441_RS0104305 and B441_RS0101165 and B441_RS0102925 and B441_RS0102555 and B441_RS0102065 and B441_RS0105035 and B441_RS0105625 and B441_RS0103175 and B441_RS0104975 and B441_RS0105890 and unknown gene and B441_RS0100845 and unknown gene and B441_RS0105355 and B441_RS0105030 and B441_RS0100310 and B441_RS0105070 and B441_RS0105300 and B441_RS0106625 and B441_RS0104940 | -
RNA transcription | → RNA transcription | cytoplasm | - | unknown gene and B441_RS0105620 and (B441_RS0104475 or WP_017281743.1) and unknown genes and B441_RS0104130 and B441_RS0105905 and unknown gene and B441_RS0100400 and B441_RS0105075 and (WP_017281130.1 or B441_RS0100290) and B441_RS0105620 and (B441_RS0103110 or WP_017281534.1) | -
Boundary reactions, cytoplasm, leaves the system: 4-Hydroxy-benzyl alcohol; 5-deoxyribose; 5-Methylthio-D-ribose; S-Adenosyl-4-methylthio-2-oxobutanoate; Sodium; Biotin; 5-Deoxyadenosine; L-homocysteine.
Boundary reactions, cytoplasm, both ways: 4,5-dihydroxy-2,3-pentanedione; Produced biomass; Sulfur.
Boundary reactions, extracellular, both ways: 7-Aminoclonazepam; chenodeoxycholate; Acetate; Acetoacetate; Adenine; Adenosylcobalamin; 2-Oxoglutarate; L-alanine; L-alanyl-L-aspartate; L-alanyl-L-glutamine; L-alanyl-L-glutamate; L-alanylglycine; L-alanyl-L-histidine; L-alanyl-L-leucine; L-alanyl-L-threonine; 7-Amino Nitrozepam; L-arginine; L-asparagine; L-aspartate; Biotin; Butyrate; benzoate; Benzamide; calcium(2+); Cadmium; L-cysteinylglycine; Chloramphenicol; Cholate; Chloride; Carbon dioxide; Co2+; Cu2+; L-cysteine; Clonazepam; deoxycholic acid; glycochenodeoxycholate; Fe2+; Fe3+; Folate; Fumarate; D-Galactose; glycocholate; D-glucose; D-gluconate; L-glutamine; L-glutamate; Glycine; Glycyl-L-asparagine; Glycyl-L-aspartate; glycine betaine; Glycerol; Gly-Cys; Glycyl-L-glutamine; Glycyl-L-glutamate; Glycylleucine; Glycyl-L-methionine; Glycylphenylalanine; Glycylproline; Glycyl-L-tyrosine; proton; Water; Hydrogen sulfide; Hg2+; L-histidine; Hypoxanthine; L-isoleucine; potassium; L-lactate; L-leucine; L-lysine; L-malate; D-Methionine; L-methionine; L-methionyl-L-alanine; L-methionine-R-sulfoxide; L-Methionine Sulfoxide; magnesium; Mn2+; Menaquinone 8; Sodium; Nicotinamide; Nitrosochloramphenicol; Ammonium; nickel; Nitrite; Nitrazepam, Benzalin, Neozepam; O2; Lead; L-phenylalanine; Protoheme; hydrogenphosphate; Pimelate; (R)-Pantothenate; Diphosphate; L-proline; Putrescine; Pyridoxine; Pyruvate; Riboflavin; L-serine; sulfate; Spermidine; Succinate; Taurine; taurocholate; taurochenodeoxycholate; Taurodeoxycholic acid; Thiamin; Thymidine; Urea; L-valine; Zinc.